Pathway: Biosynthesis of secondary metabolites - Oryza brachyantha (malo sina) (part 1 of 5)
KEGG pathway obr01110
Organism: Oryza brachyantha (malo sina) (Eukaryotes > Plants > Monocots > Grass family)
Genes are placed on KEGG's reference pathway by orthology. The organism may not use every step.
Class: Pathway map

[Phytosterol biosynthesis, squalene 2,3-epoxide => campesterol/sitosterol (module M00917, complete in this genome)]
1. (S)-2,3-Epoxysqualene <=> Cycloartenol (R03200, EC 5.4.99.8). Catalysed by cycloartenol synthase: 102707275.
2. Cycloartenol <=> 24-Methylidenecycloartanol. Cycloartenol + S-Adenosyl-L-methionine <=> 24-Methylidenecycloartanol + S-Adenosyl-L-homocysteine (R07481, EC 2.1.1.41). Catalysed by sterol 24-C-methyltransferase: 102713236.
3. 24-Methylidenecycloartanol <=> 3beta-Hydroxy-4beta,14alpha-dimethyl-9beta,19-cyclo-5alpha-ergost-24(24(1))-en-4alpha-carboxylate. 24-Methylidenecycloartanol + 6 Ferrocytochrome b5 + 3 Oxygen + 6 H+ <=> 3beta-Hydroxy-4beta,14alpha-dimethyl-9beta,19-cyclo-5alpha-ergost-24(24(1))-en-4alpha-carboxylate + 6 Ferricytochrome b5 + 4 H2O (R12377, EC 1.14.18.10). Catalysed by plant 4,4-dimethylsterol C-4alpha-methyl-monooxygenase: 102723086.
4. 3beta-Hydroxy-4beta,14alpha-dimethyl-9beta,19-cyclo-5alpha-ergost-24(24(1))-en-4alpha-carboxylate <=> Cycloeucalenone. 3beta-Hydroxy-4beta,14alpha-dimethyl-9beta,19-cyclo-5alpha-ergost-24(24(1))-en-4alpha-carboxylate + NAD+ <=> Cycloeucalenone + NADH + CO2 + H+ (R12371, EC 1.1.1.418). Catalysed by plant 3beta-hydroxysteroid-4alpha-carboxylate 3-dehydrogenase: 102699988, 102711055, 102711335.
5. Cycloeucalenone <=> Cycloeucalenol. Reaction R12399. No gene is listed for this step.
6. Cycloeucalenol <=> Obtusifoliol (R03775, EC 5.5.1.9). Catalysed by cycloeucalenol cycloisomerase: 102700845.
7. Obtusifoliol <=> 4alpha-Methyl-5alpha-ergosta-8,14,24(28)-trien-3beta-ol. Obtusifoliol + 3 [Reduced NADPH---hemoprotein reductase] + 3 Oxygen <=> 4alpha-Methyl-5alpha-ergosta-8,14,24(28)-trien-3beta-ol + Formate + 3 [Oxidized NADPH---hemoprotein reductase] + 4 H2O (R05731, EC 1.14.14.154). Catalysed by sterol 14alpha-demethylase: 102702392, 102706941, 102708311, 102716753, 102721945, 102722234.
8. 4alpha-Methyl-5alpha-ergosta-8,14,24(28)-trien-3beta-ol <=> 4alpha-Methylfecosterol. 4alpha-Methyl-5alpha-ergosta-8,14,24(28)-trien-3beta-ol + NADPH + H+ <=> 4alpha-Methylfecosterol + NADP+ (R07483, EC 1.3.1.70). Catalysed by Delta14-sterol reductase: 102714404.
9. 4alpha-Methylfecosterol <=> 24-Methylenelophenol (R07484, EC 5.3.3.5). Catalysed by cholestenol Delta-isomerase: 102718878, 102721565.
10. 24-Methylenelophenol <=> 24-Ethylidenelophenol. S-Adenosyl-L-methionine + 24-Methylenelophenol <=> S-Adenosyl-L-homocysteine + 24-Ethylidenelophenol (R05776, EC 2.1.1.143). Catalysed by 24-methylenesterol C-methyltransferase: 102714159.
11. 24-Ethylidenelophenol <=> 4alpha-Carboxy-stigmasta-7,24(24(1))-dien-3beta-ol. 24-Ethylidenelophenol + 6 Ferrocytochrome b5 + 3 Oxygen + 6 H+ <=> 4alpha-Carboxy-stigmasta-7,24(24(1))-dien-3beta-ol + 6 Ferricytochrome b5 + 4 H2O (R12379, EC 1.14.18.11). Catalysed by plant 4alpha-monomethylsterol monooxygenase: 102706395, 102708758.
12. 4alpha-Carboxy-stigmasta-7,24(24(1))-dien-3beta-ol <=> Avenastenone. 4alpha-Carboxy-stigmasta-7,24(24(1))-dien-3beta-ol + NAD+ <=> Avenastenone + NADH + CO2 + H+ (R12376, EC 1.1.1.418). Catalysed by plant 3beta-hydroxysteroid-4alpha-carboxylate 3-dehydrogenase: 102699988, 102711055, 102711335.
13. Avenastenone <=> Delta7-Avenasterol. Reaction R12401. No gene is listed for this step.
14. Delta7-Avenasterol <=> 5-Dehydroavenasterol. Delta7-Avenasterol + 2 Ferrocytochrome b5 + Oxygen + 2 H+ <=> 5-Dehydroavenasterol + 2 Ferricytochrome b5 + 2 H2O (R07486, EC 1.14.19.20). Catalysed by Delta7-sterol 5-desaturase: 102707173.
15. 5-Dehydroavenasterol <=> Isofucosterol (R07487, EC 1.3.1.21). Catalysed by 7-dehydrocholesterol reductase: 102721516.
16. Isofucosterol <=> beta-Sitosterol. Isofucosterol + NADPH + H+ <=> beta-Sitosterol + NADP+ (R07488, EC 1.3.1.-). Catalysed by Delta24-sterol reductase: 102708833.
17. From the product of step 9: 24-Methylenelophenol <=> 3beta-Hydroxyergosta-7,24(24(1))-dien-4alpha-carboxylate. 24-Methylenelophenol + 6 Ferrocytochrome b5 + 3 Oxygen + 6 H+ <=> 3beta-Hydroxyergosta-7,24(24(1))-dien-4alpha-carboxylate + 6 Ferricytochrome b5 + 4 H2O (R12378, EC 1.14.18.11). Catalysed by plant 4alpha-monomethylsterol monooxygenase: 102706395, 102708758.
18. 3beta-Hydroxyergosta-7,24(24(1))-dien-4alpha-carboxylate <=> Episterone. 3beta-Hydroxyergosta-7,24(24(1))-dien-4alpha-carboxylate + NAD+ <=> Episterone + NADH + CO2 + H+ (R12375, EC 1.1.1.418). Catalysed by plant 3beta-hydroxysteroid-4alpha-carboxylate 3-dehydrogenase: 102699988, 102711055, 102711335.
19. Episterone <=> Episterol. Reaction R12400. No gene is listed for this step.
20. Episterol <=> 5-Dehydroepisterol. Episterol + 2 Ferrocytochrome b5 + Oxygen + 2 H+ <=> 5-Dehydroepisterol + 2 Ferricytochrome b5 + 2 H2O (R07491, EC 1.14.19.20). Catalysed by Delta7-sterol 5-desaturase: 102707173.
21. 5-Dehydroepisterol <=> 24-Methylenecholesterol (R07492, EC 1.3.1.21). Catalysed by 7-dehydrocholesterol reductase: 102721516.
22. 24-Methylenecholesterol <=> Campesterol. 24-Methylenecholesterol + NADPH + H+ <=> Campesterol + NADP+ (R07493, EC 1.3.1.-). Catalysed by Delta24-sterol reductase: 102708833.

[Jasmonic acid biosynthesis (module M00113, complete in this genome)]
1. (9Z,12Z,15Z)-Octadecatrienoic acid <=> 13(S)-HPOT. (9Z,12Z,15Z)-Octadecatrienoic acid + Oxygen <=> 13(S)-HPOT (R07869, EC 1.13.11.12). Catalysed by lipoxygenase: 102703951, 102709103, 102710692, 102714377, 102716936, 102720810.
2. 13(S)-HPOT <=> (9Z,15Z)-(13S)-12,13-Epoxyoctadeca-9,11,15-trienoic acid. 13(S)-HPOT <=> (9Z,15Z)-(13S)-12,13-Epoxyoctadeca-9,11,15-trienoic acid + H2O (R07863, EC 4.2.1.92). Catalysed by hydroperoxide dehydratase: 102701808, 102705981, 102707473, 102717573.
3. (9Z,15Z)-(13S)-12,13-Epoxyoctadeca-9,11,15-trienoic acid <=> (9S,13S,15Z)-12-Oxophyto-10,15-dienoate (R03402, EC 5.3.99.6). Catalysed by allene oxide cyclase: 102709159.
4. (9S,13S,15Z)-12-Oxophyto-10,15-dienoate <=> (9S,13S,15Z)-12-Oxo-10,11-dihydrophyto-15-enoate. (9S,13S,15Z)-12-Oxo-10,11-dihydrophyto-15-enoate + NADP+ <=> (9S,13S,15Z)-12-Oxophyto-10,15-dienoate + NADPH + H+ (R03401, EC 1.3.1.42). Catalysed by 12-oxophytodienoic acid reductase: 102704634, 102707582, 102716601, 102718564, 102718848, 102719761, 102719927, 102720040, 102721966.
5. (9S,13S,15Z)-12-Oxo-10,11-dihydrophyto-15-enoate <=> OPC8-CoA. ATP + (9S,13S,15Z)-12-Oxo-10,11-dihydrophyto-15-enoate + CoA <=> AMP + Diphosphate + OPC8-CoA (R07887, EC 6.2.1.-). Catalysed by OPC-8:0 CoA ligase 1: 102706489, 102709154.
6. OPC8-CoA <=> trans-2-Enoyl-OPC8-CoA. OPC8-CoA + FAD <=> trans-2-Enoyl-OPC8-CoA + FADH2 (R07888, EC 1.3.3.6). Catalysed by acyl-CoA oxidase: 102699828, 102714382, 102718841, 102722216, 102722433.
7. trans-2-Enoyl-OPC8-CoA <=> 3-Oxo-OPC8-CoA. 3-Hydroxy-OPC8-CoA <=> trans-2-Enoyl-OPC8-CoA + H2O (R07889, EC 4.2.1.17). Catalysed by enoyl-CoA hydratase/3-hydroxyacyl-CoA dehydrogenase: 102700056, 102715892, 102721898. Alternatively: 3-Hydroxy-OPC8-CoA + NAD+ <=> 3-Oxo-OPC8-CoA + NADH + H+ (R07890, EC 1.1.1.211, 1.1.1.35). Catalysed by enoyl-CoA hydratase/3-hydroxyacyl-CoA dehydrogenase: 102700056, 102715892, 102721898.
8. 3-Oxo-OPC8-CoA <=> OPC6-CoA. OPC6-CoA + Acetyl-CoA <=> CoA + 3-Oxo-OPC8-CoA (R07891, EC 2.3.1.16). Catalysed by acetyl-CoA acyltransferase 1: 102707435, 102720408.
9. OPC6-CoA <=> trans-2-Enoyl-OPC6-CoA. OPC6-CoA + FAD <=> trans-2-Enoyl-OPC6-CoA + FADH2 (R07892, EC 1.3.3.6). Catalysed by acyl-CoA oxidase: 102699828, 102714382, 102718841, 102722216, 102722433.
10. trans-2-Enoyl-OPC6-CoA <=> 3-Oxo-OPC6-CoA. 3-Hydroxy-OPC6-CoA <=> trans-2-Enoyl-OPC6-CoA + H2O (R07893, EC 4.2.1.17). Catalysed by enoyl-CoA hydratase/3-hydroxyacyl-CoA dehydrogenase: 102700056, 102715892, 102721898. Alternatively: 3-Hydroxy-OPC6-CoA + NAD+ <=> 3-Oxo-OPC6-CoA + NADH + H+ (R07894, EC 1.1.1.211, 1.1.1.35). Catalysed by enoyl-CoA hydratase/3-hydroxyacyl-CoA dehydrogenase: 102700056, 102715892, 102721898.
11. 3-Oxo-OPC6-CoA <=> OPC4-CoA. OPC4-CoA + Acetyl-CoA <=> CoA + 3-Oxo-OPC6-CoA (R07895, EC 2.3.1.16). Catalysed by acetyl-CoA acyltransferase 1: 102707435, 102720408.
12. OPC4-CoA <=> trans-2-Enoyl-OPC4-CoA. OPC4-CoA + FAD <=> trans-2-Enoyl-OPC4-CoA + FADH2 (R07896, EC 1.3.3.6). Catalysed by acyl-CoA oxidase: 102699828, 102714382, 102718841, 102722216, 102722433.
13. trans-2-Enoyl-OPC4-CoA <=> 3-Oxo-OPC4-CoA. 3-Hydroxy-OPC4-CoA <=> trans-2-Enoyl-OPC4-CoA + H2O (R07897, EC 4.2.1.17). Catalysed by enoyl-CoA hydratase/3-hydroxyacyl-CoA dehydrogenase: 102700056, 102715892, 102721898. Alternatively: 3-Hydroxy-OPC4-CoA + NAD+ <=> 3-Oxo-OPC4-CoA + NADH + H+ (R07898, EC 1.1.1.211, 1.1.1.35). Catalysed by enoyl-CoA hydratase/3-hydroxyacyl-CoA dehydrogenase: 102700056, 102715892, 102721898.
14. 3-Oxo-OPC4-CoA <=> (+)-7-Isojasmonic acid CoA. (+)-7-Isojasmonic acid CoA + Acetyl-CoA <=> CoA + 3-Oxo-OPC4-CoA (R07899, EC 2.3.1.16). Catalysed by acetyl-CoA acyltransferase 1: 102707435, 102720408.
15. (+)-7-Isojasmonic acid CoA => (+)-7-Isojasmonic acid. Reaction R07902. No gene is listed for this step.

[Monolignol biosynthesis, phenylalanine/tyrosine => monolignol (module M00039, complete in this genome)]
1. L-Phenylalanine <=> trans-Cinnamate. L-Phenylalanine <=> trans-Cinnamate + Ammonia (R00697, EC 4.3.1.24, 4.3.1.25). Catalysed by phenylalanine ammonia-lyase: 102709455, 102714183, 102715460, 102717957, 102718239; phenylalanine/tyrosine ammonia-lyase: 102717680.
2. trans-Cinnamate <=> 4-Coumarate. trans-Cinnamate + [Reduced NADPH---hemoprotein reductase] + Oxygen <=> 4-Coumarate + [Oxidized NADPH---hemoprotein reductase] + H2O (R02253, EC 1.14.14.91). Catalysed by trans-cinnamate 4-monooxygenase: 102710874, 102720399, 102720675.
3. New starting compound: L-Tyrosine <=> 4-Coumarate. L-Tyrosine <=> 4-Coumarate + Ammonia (R00737, EC 4.3.1.25). Catalysed by phenylalanine/tyrosine ammonia-lyase: 102717680.
4. 4-Coumarate <=> p-Coumaroyl-CoA. ATP + 4-Coumarate + CoA <=> AMP + Diphosphate + p-Coumaroyl-CoA (R01616, EC 6.2.1.12). Catalysed by 4-coumarate--CoA ligase: 102700731, 102702350, 102704165, 102706994, 102709430, 102709878, 102712977, 102713931, 102720574, 102720849, 102721287, 107304069, 107304070.
5. p-Coumaroyl-CoA <=> 4-Hydroxycinnamyl aldehyde. 4-Hydroxycinnamyl aldehyde + CoA + NADP+ <=> p-Coumaroyl-CoA + NADPH + H+ (R01615, EC 1.2.1.44). Catalysed by cinnamoyl-CoA reductase: 102710456, 102711504, 102711778, 102712056, 102714947, 102715891, 102716196, 102716621, 102721008, 102722421.
6. 4-Hydroxycinnamyl aldehyde <=> 4-Coumaryl alcohol. 4-Hydroxycinnamyl aldehyde + NADPH + H+ <=> 4-Coumaryl alcohol + NADP+ (R07437, EC 1.1.1.195). Catalysed by cinnamyl-alcohol dehydrogenase: 102700209, 102704272, 102705097, 102705369, 102705605, 102708463, 102708609, 102708740, 102709401, 102719897, 102721830.
7. From the product of step 4: p-Coumaroyl-CoA <=> 4-Coumaroylshikimate. p-Coumaroyl-CoA + Shikimate <=> CoA + 4-Coumaroylshikimate (R02416, EC 2.3.1.133). Catalysed by shikimate O-hydroxycinnamoyltransferase: 102703982, 102708856, 102710618, 102721456, 102722024.
8. 4-Coumaroylshikimate <=> 5-O-Caffeoylshikimic acid. 4-Coumaroylshikimate + [Reduced NADPH---hemoprotein reductase] + Oxygen <=> 5-O-Caffeoylshikimic acid + [Oxidized NADPH---hemoprotein reductase] + H2O (R06582, EC 1.14.14.96). Catalysed by 5-O-(4-coumaroyl)-D-quinate 3'-monooxygenase: 102712257.
9. 5-O-Caffeoylshikimic acid <=> Caffeoyl-CoA. 5-O-Caffeoylshikimic acid + CoA <=> Caffeoyl-CoA + Shikimate (R07433, EC 2.3.1.133). Catalysed by shikimate O-hydroxycinnamoyltransferase: 102703982, 102708856, 102710618, 102721456, 102722024.
10. Caffeoyl-CoA <=> Feruloyl-CoA. S-Adenosyl-L-methionine + Caffeoyl-CoA <=> S-Adenosyl-L-homocysteine + Feruloyl-CoA (R01942, EC 2.1.1.104). Catalysed by caffeoyl-CoA O-methyltransferase: 102704446, 102714018.
11. Feruloyl-CoA <=> Coniferyl aldehyde. Coniferyl aldehyde + CoA + NADP+ <=> Feruloyl-CoA + NADPH + H+ (R02193, EC 1.2.1.44). Catalysed by cinnamoyl-CoA reductase: 102710456, 102711504, 102711778, 102712056, 102714947, 102715891, 102716196, 102716621, 102721008, 102722421.
12. Coniferyl aldehyde <=> Coniferyl alcohol. Coniferyl alcohol + NADP+ <=> Coniferyl aldehyde + NADPH + H+ (R02593, EC 1.1.1.195). Catalysed by cinnamyl-alcohol dehydrogenase: 102700209, 102704272, 102705097, 102705369, 102705605, 102708463, 102708609, 102708740, 102709401, 102719897, 102721830.
13. From the product of step 11: Coniferyl aldehyde <=> 5-Hydroxyconiferaldehyde. Coniferyl aldehyde + NADPH + H+ + Oxygen <=> 5-Hydroxyconiferaldehyde + NADP+ + H2O (R06572, EC 1.14.13.-). Catalysed by ferulate-5-hydroxylase: 102700372, 102708502.
14. 5-Hydroxyconiferaldehyde <=> Sinapoyl aldehyde. 5-Hydroxyconiferaldehyde + S-Adenosyl-L-methionine <=> Sinapoyl aldehyde + S-Adenosyl-L-homocysteine (R06576, EC 2.1.1.68). Catalysed by caffeic acid 3-O-methyltransferase / acetylserotonin O-methyltransferase / flavone 3'-O-methyltransferase: 102717362.
15. Sinapoyl aldehyde <=> Sinapyl alcohol. Sinapyl alcohol + NADP+ <=> Sinapoyl aldehyde + NADPH + H+ (R03918, EC 1.1.1.195). Catalysed by cinnamyl-alcohol dehydrogenase: 102700209, 102704272, 102705097, 102705369, 102705605, 102708463, 102708609, 102708740, 102709401, 102719897, 102721830.

[Tocopherol/tocotorienol biosynthesis, homogentisate + phytyl/geranylgeranyl-PP => tocopherol/tocotorienol (module M00112, complete in this genome)]
1. Phytyl diphosphate + Homogentisate <=> 2-Methyl-6-phytylquinol. Phytyl diphosphate + Homogentisate <=> 2-Methyl-6-phytylquinol + Diphosphate + CO2 (R07500, EC 2.5.1.115). Catalysed by homogentisate phytyltransferase / homogentisate geranylgeranyltransferase: 102714653, 102721852.
2. 2-Methyl-6-phytylquinol <=> 2,3-Dimethyl-5-phytylquinol. 2-Methyl-6-phytylquinol + S-Adenosyl-L-methionine <=> 2,3-Dimethyl-5-phytylquinol + S-Adenosyl-L-homocysteine (R07501, EC 2.1.1.295). Catalysed by MPBQ/MSBQ methyltransferase: 102717119.
3. 2,3-Dimethyl-5-phytylquinol <=> gamma-Tocopherol (R07502, EC 5.5.1.24). Catalysed by tocopherol cyclase: 102712058.
4. gamma-Tocopherol <=> alpha-Tocopherol. S-Adenosyl-L-methionine + gamma-Tocopherol <=> S-Adenosyl-L-homocysteine + alpha-Tocopherol (R07236, EC 2.1.1.95). Catalysed by tocopherol O-methyltransferase: 102706446.
5. From the product of step 1: 2-Methyl-6-phytylquinol <=> delta-Tocopherol (R07503, EC 5.5.1.24). Catalysed by tocopherol cyclase: 102712058.
6. delta-Tocopherol <=> beta-Tocopherol. delta-Tocopherol + S-Adenosyl-L-methionine <=> beta-Tocopherol + S-Adenosyl-L-homocysteine (R07504, EC 2.1.1.95). Catalysed by tocopherol O-methyltransferase: 102706446.
7. From the substrate of step 1: Geranylgeranyl diphosphate + Homogentisate <=> 6-Geranylgeranyl-2-methylbenzene-1,4-diol. Geranylgeranyl diphosphate + Homogentisate <=> Diphosphate + 6-Geranylgeranyl-2-methylbenzene-1,4-diol + CO2 (R10708, EC 2.5.1.116). Catalysed by homogentisate phytyltransferase / homogentisate geranylgeranyltransferase: 102714653, 102721852.
8. 6-Geranylgeranyl-2-methylbenzene-1,4-diol <=> 6-Geranylgeranyl-2,3-dimethylbenzene-1,4-diol. S-Adenosyl-L-methionine + 6-Geranylgeranyl-2-methylbenzene-1,4-diol <=> S-Adenosyl-L-homocysteine + 6-Geranylgeranyl-2,3-dimethylbenzene-1,4-diol (R10710, EC 2.1.1.295). Catalysed by MPBQ/MSBQ methyltransferase: 102717119.
9. 6-Geranylgeranyl-2,3-dimethylbenzene-1,4-diol <=> gamma-Tocotrienol. gamma-Tocotrienol <=> 6-Geranylgeranyl-2,3-dimethylbenzene-1,4-diol (R10624, EC 5.5.1.24). Catalysed by tocopherol cyclase: 102712058.
10. gamma-Tocotrienol <=> alpha-Tocotrienol. S-Adenosyl-L-methionine + gamma-Tocotrienol <=> S-Adenosyl-L-homocysteine + alpha-Tocotrienol (R10491, EC 2.1.1.95). Catalysed by tocopherol O-methyltransferase: 102706446.
11. From the product of step 7: 6-Geranylgeranyl-2-methylbenzene-1,4-diol <=> delta-Tocotrienol. delta-Tocotrienol <=> 6-Geranylgeranyl-2-methylbenzene-1,4-diol (R10623, EC 5.5.1.24). Catalysed by tocopherol cyclase: 102712058.
12. delta-Tocotrienol <=> beta-Tocotrienol. S-Adenosyl-L-methionine + delta-Tocotrienol <=> S-Adenosyl-L-homocysteine + beta-Tocotrienol (R10492, EC 2.1.1.95). Catalysed by tocopherol O-methyltransferase: 102706446.

[Lycopene biosynthesis, geranylgeranyl-PP => lycopene (module M00097, complete in this genome)]
1. Geranylgeranyl diphosphate <=> Prephytoene diphosphate. 2 Geranylgeranyl diphosphate <=> Diphosphate + Prephytoene diphosphate (R02065, EC 2.5.1.32). Catalysed by 15-cis-phytoene synthase: 102700584, 102702020, 102704363.
2. Prephytoene diphosphate <=> 15-cis-Phytoene. Prephytoene diphosphate <=> Diphosphate + 15-cis-Phytoene (R04218, EC 2.5.1.32). Catalysed by 15-cis-phytoene synthase: 102700584, 102702020, 102704363.
3. 15-cis-Phytoene <=> 15,9'-dicis-Phytofluene. 15-cis-Phytoene + Plastoquinone <=> 15,9'-dicis-Phytofluene + Plastoquinol (R09653, EC 1.3.5.5). Catalysed by 15-cis-phytoene desaturase: 102713335.
4. 15,9'-dicis-Phytofluene <=> 9,15,9'-tricis-zeta-Carotene. 15,9'-dicis-Phytofluene + Plastoquinone <=> 9,15,9'-tricis-zeta-Carotene + Plastoquinol (R09654, EC 1.3.5.5). Catalysed by 15-cis-phytoene desaturase: 102713335.
5. 9,15,9'-tricis-zeta-Carotene <=> 9,9'-dicis-zeta-Carotene (R09655, EC 5.2.1.12). Catalysed by zeta-carotene isomerase: 102721697.
6. 9,9'-dicis-zeta-Carotene <=> 7,9,9'-tricis-Neurosporene. 9,9'-dicis-zeta-Carotene + Quinone <=> 7,9,9'-tricis-Neurosporene + Hydroquinone (R09656, EC 1.3.5.6). Catalysed by zeta-carotene desaturase: 102721567.
7. 7,9,9'-tricis-Neurosporene <=> 7,9,7',9'-tetracis-Lycopene. 7,9,9'-tricis-Neurosporene + Quinone <=> 7,9,7',9'-tetracis-Lycopene + Hydroquinone (R09658, EC 1.3.5.6). Catalysed by zeta-carotene desaturase: 102721567.
8. 7,9,7',9'-tetracis-Lycopene <=> Lycopene (R07512, EC 5.2.1.13). Catalysed by prolycopene isomerase: 102699732.
9. From the product of step 2: 15-cis-Phytoene <=> all-trans-Phytofluene. Reaction R09692. No gene is listed for this step.
10. all-trans-Phytofluene <=> all-trans-zeta-Carotene. all-trans-Phytofluene + Acceptor <=> all-trans-zeta-Carotene + Reduced acceptor (R04787, EC 1.3.5.5). Catalysed by 15-cis-phytoene desaturase: 102713335.
11. all-trans-zeta-Carotene <=> all-trans-Neurosporene. all-trans-zeta-Carotene + Reduced acceptor + Oxygen <=> all-trans-Neurosporene + 2 H2O + Acceptor (R04798, EC 1.3.5.6). Catalysed by zeta-carotene desaturase: 102721567.
12. all-trans-Neurosporene <=> Lycopene. all-trans-Neurosporene + Reduced acceptor + Oxygen <=> Lycopene + Acceptor + 2 H2O (R04800, EC 1.3.5.6). Catalysed by zeta-carotene desaturase: 102721567.

[Photorespiration (module M00532, complete in this genome)]
1. D-Ribulose 1,5-bisphosphate <=> 2-Phosphoglycolate + 3-Phospho-D-glycerate. D-Ribulose 1,5-bisphosphate + Oxygen <=> 3-Phospho-D-glycerate + 2-Phosphoglycolate (R03140, EC 4.1.1.39). Catalysed by ribulose-bisphosphate carboxylase large chain: 121053784, rbcL (33018038); ribulose-bisphosphate carboxylase small chain: 102699550, 102711124, 102714067, 102721219, 102721499.
2. 2-Phosphoglycolate <=> Glycolate. 2-Phosphoglycolate + H2O <=> Glycolate + Orthophosphate (R01334, EC 3.1.3.18). Catalysed by phosphoglycolate phosphatase: 102709834, 102715231.
3. Glycolate + Oxygen <=> Glyoxylate + Hydrogen peroxide (R00475, EC 1.1.3.15). Catalysed by (S)-2-hydroxy-acid oxidase: 102701990, 102709381, 102711148, 102711546.
4. Hydrogen peroxide <=> Oxygen. 2 Hydrogen peroxide <=> Oxygen + 2 H2O (R00009, EC 1.11.1.6). Catalysed by catalase: 102703875, 102705782, 102706541.
5. From the product of step 3: Glyoxylate + L-Glutamate <=> 2-Oxoglutarate + Glycine. Glycine + 2-Oxoglutarate <=> Glyoxylate + L-Glutamate (R00372, EC 2.6.1.4, 2.6.1.44). Catalysed by alanine-glyoxylate transaminase / (R)-3-amino-2-methylpropionate-pyruvate transaminase: 102703014, 102704498, 102723055; alanine-glyoxylate transaminase / serine-glyoxylate transaminase / serine-pyruvate transaminase: 102706217; glutamate--glyoxylate aminotransferase: 102712276.
Alternative to step 5: Glyoxylate => Glycine. L-Alanine + Glyoxylate <=> Pyruvate + Glycine (R00369, EC 2.6.1.44). Catalysed by alanine-glyoxylate transaminase / (R)-3-amino-2-methylpropionate-pyruvate transaminase: 102703014, 102704498, 102723055; alanine-glyoxylate transaminase / serine-glyoxylate transaminase / serine-pyruvate transaminase: 102706217; glutamate--glyoxylate aminotransferase: 102712276.
6. Glycine <=> L-Serine. 5,10-Methylenetetrahydrofolate + Glycine + H2O <=> Tetrahydrofolate + L-Serine (R00945, EC 2.1.2.1). Catalysed by glycine hydroxymethyltransferase: 102701269, 102705780, 102706057, 102708325, 102710738.
7. L-Serine + Glyoxylate <=> Hydroxypyruvate + Glycine (R00588, EC 2.6.1.45). Catalysed by alanine-glyoxylate transaminase / serine-glyoxylate transaminase / serine-pyruvate transaminase: 102706217.
8. Hydroxypyruvate <=> D-Glycerate. D-Glycerate + NAD+ <=> Hydroxypyruvate + NADH + H+ (R01388, EC 1.1.1.29, 1.1.1.81). Catalysed by glycerate dehydrogenase: 102721512; glyoxylate/hydroxypyruvate reductase: 102700398, 102701229, 102701784, 102702065. Alternatively: D-Glycerate + NADP+ <=> Hydroxypyruvate + NADPH + H+ (R01392, EC 1.1.1.79, 1.1.1.81). Catalysed by glyoxylate/hydroxypyruvate reductase: 102700398, 102701229, 102701784, 102702065; glyoxylate/succinic semialdehyde reductase: 102709518, 102721238.
9. D-Glycerate <=> 3-Phospho-D-glycerate. ATP + D-Glycerate <=> ADP + 3-Phospho-D-glycerate (R01514, EC 2.7.1.31). Catalysed by D-glycerate 3-kinase: 102709969.
10. From the product of step 7: Glycine <=> Ammonia. Glycine + Tetrahydrofolate + NAD+ <=> 5,10-Methylenetetrahydrofolate + Ammonia + CO2 + NADH + H+ (R01221, EC 1.4.1.27). Catalysed by glycine cleavage system P protein (glycine dehydrogenase): 102709219; dihydrolipoyl dehydrogenase: 102707264, 102708656, 102712318; glycine cleavage system T protein (aminomethyltransferase): 102720602; glycine cleavage system H protein: 102702040, 102703650, 102705353.

[Valine/isoleucine biosynthesis, pyruvate => valine / 2-oxobutanoate => isoleucine (module M00019, complete in this genome)]
1. Pyruvate <=> (S)-2-Acetolactate. (S)-2-Acetolactate + CO2 <=> 2 Pyruvate (R00226, EC 2.2.1.6). Catalysed by acetolactate synthase I/II/III large subunit: 102711797, 102721053; acetolactate synthase I/III small subunit: 102710449, 102716560.
2. (S)-2-Acetolactate <=> 3-Hydroxy-3-methyl-2-oxobutanoic acid (R05071, EC 1.1.1.86). Catalysed by ketol-acid reductoisomerase: 102708620, 102709503.
3. 3-Hydroxy-3-methyl-2-oxobutanoic acid <=> (R)-2,3-Dihydroxy-3-methylbutanoate. (R)-2,3-Dihydroxy-3-methylbutanoate + NADP+ <=> 3-Hydroxy-3-methyl-2-oxobutanoic acid + NADPH + H+ (R04440, EC 1.1.1.86). Catalysed by ketol-acid reductoisomerase: 102708620, 102709503.
Alternative to steps 2-3: (S)-2-Acetolactate => (R)-2,3-Dihydroxy-3-methylbutanoate. (R)-2,3-Dihydroxy-3-methylbutanoate + NADP+ <=> (S)-2-Acetolactate + NADPH + H+ (R04439, EC 1.1.1.86). Catalysed by ketol-acid reductoisomerase: 102708620, 102709503.
4. (R)-2,3-Dihydroxy-3-methylbutanoate <=> 3-Methyl-2-oxobutanoic acid. (R)-2,3-Dihydroxy-3-methylbutanoate <=> 3-Methyl-2-oxobutanoic acid + H2O (R04441, EC 4.2.1.9). Catalysed by dihydroxy-acid dehydratase: 102723074.
5. 3-Methyl-2-oxobutanoic acid <=> L-Valine. L-Valine + 2-Oxoglutarate <=> 3-Methyl-2-oxobutanoic acid + L-Glutamate (R01214, EC 2.6.1.42). Catalysed by branched-chain amino acid aminotransferase: 102706925, 102707583, 102711686, 102712203.
6. New starting compound: 2-Oxobutanoate <=> (S)-2-Aceto-2-hydroxybutanoate. Pyruvate + 2-Oxobutanoate <=> (S)-2-Aceto-2-hydroxybutanoate + CO2 (R08648, EC 2.2.1.6). Catalysed by acetolactate synthase I/II/III large subunit: 102711797, 102721053; acetolactate synthase I/III small subunit: 102710449, 102716560.
7. (S)-2-Aceto-2-hydroxybutanoate <=> (R)-3-Hydroxy-3-methyl-2-oxopentanoate (R05069, EC 1.1.1.86). Catalysed by ketol-acid reductoisomerase: 102708620, 102709503.
8. (R)-3-Hydroxy-3-methyl-2-oxopentanoate <=> (R)-2,3-Dihydroxy-3-methylpentanoate. (R)-2,3-Dihydroxy-3-methylpentanoate + NADP+ <=> (R)-3-Hydroxy-3-methyl-2-oxopentanoate + NADPH + H+ (R05068, EC 1.1.1.86). Catalysed by ketol-acid reductoisomerase: 102708620, 102709503.
9. (R)-2,3-Dihydroxy-3-methylpentanoate <=> (S)-3-Methyl-2-oxopentanoic acid. (R)-2,3-Dihydroxy-3-methylpentanoate <=> (S)-3-Methyl-2-oxopentanoic acid + H2O (R05070, EC 4.2.1.9). Catalysed by dihydroxy-acid dehydratase: 102723074.
10. (S)-3-Methyl-2-oxopentanoic acid <=> L-Isoleucine. L-Isoleucine + 2-Oxoglutarate <=> (S)-3-Methyl-2-oxopentanoic acid + L-Glutamate (R02199, EC 2.6.1.42). Catalysed by branched-chain amino acid aminotransferase: 102706925, 102707583, 102711686, 102712203.

[Histidine biosynthesis, PRPP => histidine (module M00026, complete in this genome)]
1. 5-Phospho-alpha-D-ribose 1-diphosphate <=> 1-(5-Phospho-D-ribosyl)-ATP. 1-(5-Phospho-D-ribosyl)-ATP + Diphosphate <=> ATP + 5-Phospho-alpha-D-ribose 1-diphosphate (R01071, EC 2.4.2.17). Catalysed by ATP phosphoribosyltransferase: 102702081.
2. 1-(5-Phospho-D-ribosyl)-ATP <=> Phosphoribosyl-AMP. 1-(5-Phospho-D-ribosyl)-ATP + H2O <=> Phosphoribosyl-AMP + Diphosphate (R04035, EC 3.6.1.31). Catalysed by phosphoribosyl-AMP cyclohydrolase / phosphoribosyl-ATP pyrophosphohydrolase: 102704578.
3. Phosphoribosyl-AMP <=> 5-(5-Phospho-D-ribosylaminoformimino)-1-(5-phosphoribosyl)-imidazole-4-carboxamide. Phosphoribosyl-AMP + H2O <=> 5-(5-Phospho-D-ribosylaminoformimino)-1-(5-phosphoribosyl)-imidazole-4-carboxamide (R04037, EC 3.5.4.19). Catalysed by phosphoribosyl-AMP cyclohydrolase / phosphoribosyl-ATP pyrophosphohydrolase: 102704578.
4. 5-(5-Phospho-D-ribosylaminoformimino)-1-(5-phosphoribosyl)-imidazole-4-carboxamide <=> N-(5'-Phospho-D-1'-ribulosylformimino)-5-amino-1-(5''-phospho-D-ribosyl)-4-imidazolecarboxamide (R04640, EC 5.3.1.16). Catalysed by phosphoribosylformimino-5-aminoimidazole carboxamide ribotide isomerase: 102720237.
5. N-(5'-Phospho-D-1'-ribulosylformimino)-5-amino-1-(5''-phospho-D-ribosyl)-4-imidazolecarboxamide <=> D-erythro-1-(Imidazol-4-yl)glycerol 3-phosphate. N-(5'-Phospho-D-1'-ribulosylformimino)-5-amino-1-(5''-phospho-D-ribosyl)-4-imidazolecarboxamide + L-Glutamine <=> D-erythro-1-(Imidazol-4-yl)glycerol 3-phosphate + 1-(5'-Phosphoribosyl)-5-amino-4-imidazolecarboxamide + L-Glutamate (R04558, EC 4.3.2.10). Catalysed by imidazole glycerol-phosphate synthase: 102714439.
6. D-erythro-1-(Imidazol-4-yl)glycerol 3-phosphate <=> 3-(Imidazol-4-yl)-2-oxopropyl phosphate. D-erythro-1-(Imidazol-4-yl)glycerol 3-phosphate <=> 3-(Imidazol-4-yl)-2-oxopropyl phosphate + H2O (R03457, EC 4.2.1.19). Catalysed by imidazoleglycerol-phosphate dehydratase: 102717246.
7. 3-(Imidazol-4-yl)-2-oxopropyl phosphate <=> L-Histidinol phosphate. L-Histidinol phosphate + 2-Oxoglutarate <=> 3-(Imidazol-4-yl)-2-oxopropyl phosphate + L-Glutamate (R03243, EC 2.6.1.9). Catalysed by histidinol-phosphate aminotransferase: 102715732.
8. L-Histidinol phosphate <=> L-Histidinol. L-Histidinol phosphate + H2O <=> L-Histidinol + Orthophosphate (R03013, EC 3.1.3.15). Catalysed by inositol-phosphate phosphatase / L-galactose 1-phosphate phosphatase / histidinol-phosphatase: 102719163.
9. L-Histidinol <=> L-Histidinal. L-Histidinol + NAD+ <=> L-Histidinal + NADH + H+ (R03012, EC 1.1.1.23). Catalysed by histidinol dehydrogenase: 102702429.
10. L-Histidinal <=> L-Histidine. L-Histidinal + H2O + NAD+ <=> L-Histidine + NADH + H+ (R01163, EC 1.1.1.23). Catalysed by histidinol dehydrogenase: 102702429.

[Heme biosynthesis, plants and bacteria, glutamate => heme (module M00121, complete in this genome)]
1. L-Glutamate <=> L-Glutamyl-tRNA(Glu). tRNA(Glu) + L-Glutamate + ATP <=> L-Glutamyl-tRNA(Glu) + Diphosphate + AMP (R05578, EC 6.1.1.17). Catalysed by glutamyl-tRNA synthetase: 102700557, 102706693, 102709904.
2. L-Glutamyl-tRNA(Glu) <=> (S)-4-Amino-5-oxopentanoate. L-Glutamyl-tRNA(Glu) + NADPH + H+ <=> (S)-4-Amino-5-oxopentanoate + tRNA(Glu) + NADP+ (R04109, EC 1.2.1.70). Catalysed by glutamyl-tRNA reductase: 102708094.
3. (S)-4-Amino-5-oxopentanoate <=> 5-Aminolevulinate. 5-Aminolevulinate <=> (S)-4-Amino-5-oxopentanoate (R02272, EC 5.4.3.8). Catalysed by glutamate-1-semialdehyde 2,1-aminomutase: 102701195.
4. 5-Aminolevulinate <=> Porphobilinogen. 2 5-Aminolevulinate <=> Porphobilinogen + 2 H2O (R00036, EC 4.2.1.24). Catalysed by porphobilinogen synthase: 102711811.
5. Porphobilinogen <=> Hydroxymethylbilane. 4 Porphobilinogen + H2O <=> Hydroxymethylbilane + 4 Ammonia (R00084, EC 2.5.1.61). Catalysed by hydroxymethylbilane synthase: 102718990.
6. Hydroxymethylbilane <=> Uroporphyrinogen III. Hydroxymethylbilane <=> Uroporphyrinogen III + H2O (R03165, EC 4.2.1.75). Catalysed by uroporphyrinogen-III synthase: 102708422.
7. Uroporphyrinogen III <=> Coproporphyrinogen III. Uroporphyrinogen III <=> Coproporphyrinogen III + 4 CO2 (R03197, EC 4.1.1.37). Catalysed by uroporphyrinogen decarboxylase: 102703195, 102713954.
8. Coproporphyrinogen III <=> Protoporphyrinogen IX. Coproporphyrinogen III + Oxygen <=> Protoporphyrinogen IX + 2 CO2 + 2 H2O (R03220, EC 1.3.3.3). Catalysed by coproporphyrinogen III oxidase: 102705654, 102720978.
9. Protoporphyrinogen IX <=> Protoporphyrin. Protoporphyrinogen IX + 3 Oxygen <=> Protoporphyrin + 3 Hydrogen peroxide (R03222, EC 1.3.3.4). Catalysed by protoporphyrinogen/coproporphyrinogen III oxidase: 102717290.
10. Protoporphyrin <=> Heme. Protoporphyrin + Fe2+ <=> Heme + 2 H+ (R00310, EC 4.98.1.1). Catalysed by protoporphyrin/coproporphyrin ferrochelatase: 102701577, 102722769.

[Phylloquinone biosynthesis, chorismate (+ phytyl-PP) => phylloquinol (module M00932, complete in this genome)]
1. Chorismate <=> Isochorismate (R01717, EC 5.4.4.2). Catalysed by menaquinone-specific isochorismate synthase: 102704835; isochorismate synthase / 2-succinyl-5-enolpyruvyl-6-hydroxy-3-cyclohexene-1-carboxylate synthase / 2-succinyl-6-hydroxy-2,4-cyclohexadiene-1-carboxylate synthase / o-succinylbenzoate synthase: 102708030.
2. Isochorismate <=> 2-Succinyl-5-enolpyruvyl-6-hydroxy-3-cyclohexene-1-carboxylate. Isochorismate + 2-Oxoglutarate <=> 2-Succinyl-5-enolpyruvyl-6-hydroxy-3-cyclohexene-1-carboxylate + CO2 (R08165, EC 2.2.1.9). Catalysed by isochorismate synthase / 2-succinyl-5-enolpyruvyl-6-hydroxy-3-cyclohexene-1-carboxylate synthase / 2-succinyl-6-hydroxy-2,4-cyclohexadiene-1-carboxylate synthase / o-succinylbenzoate synthase: 102708030.
3. 2-Succinyl-5-enolpyruvyl-6-hydroxy-3-cyclohexene-1-carboxylate <=> (1R,6R)-6-Hydroxy-2-succinylcyclohexa-2,4-diene-1-carboxylate. 2-Succinyl-5-enolpyruvyl-6-hydroxy-3-cyclohexene-1-carboxylate <=> (1R,6R)-6-Hydroxy-2-succinylcyclohexa-2,4-diene-1-carboxylate + Pyruvate (R08166, EC 4.2.99.20). Catalysed by isochorismate synthase / 2-succinyl-5-enolpyruvyl-6-hydroxy-3-cyclohexene-1-carboxylate synthase / 2-succinyl-6-hydroxy-2,4-cyclohexadiene-1-carboxylate synthase / o-succinylbenzoate synthase: 102708030.
4. (1R,6R)-6-Hydroxy-2-succinylcyclohexa-2,4-diene-1-carboxylate <=> 2-Succinylbenzoate. 2-Succinylbenzoate + H2O <=> (1R,6R)-6-Hydroxy-2-succinylcyclohexa-2,4-diene-1-carboxylate (R04031, EC 4.2.1.113). Catalysed by isochorismate synthase / 2-succinyl-5-enolpyruvyl-6-hydroxy-3-cyclohexene-1-carboxylate synthase / 2-succinyl-6-hydroxy-2,4-cyclohexadiene-1-carboxylate synthase / o-succinylbenzoate synthase: 102708030.
5. 2-Succinylbenzoate <=> 2-Succinylbenzoyl-CoA. ATP + 2-Succinylbenzoate + CoA <=> AMP + Diphosphate + 2-Succinylbenzoyl-CoA (R04030, EC 6.2.1.26). Catalysed by o-succinylbenzoate---CoA ligase: 102704727.
6. 2-Succinylbenzoyl-CoA <=> 1,4-Dihydroxy-2-naphthoyl-CoA. 2-Succinylbenzoyl-CoA <=> 1,4-Dihydroxy-2-naphthoyl-CoA + H2O (R07263, EC 4.1.3.36). Catalysed by naphthoate synthase: 102717384.
7. 1,4-Dihydroxy-2-naphthoyl-CoA <=> 1,4-Dihydroxy-2-naphthoate. 1,4-Dihydroxy-2-naphthoyl-CoA + H2O <=> 1,4-Dihydroxy-2-naphthoate + CoA (R07262, EC 3.1.2.28). Catalysed by 1,4-dihydroxy-2-naphthoyl-CoA hydrolase: 102700611.
8. 1,4-Dihydroxy-2-naphthoate => 2-Carboxy-1,4-naphthoquinone. Reaction R12254. No gene is listed for this step.
9. 2-Carboxy-1,4-naphthoquinone + Phytyl diphosphate <=> 2-Phytyl-1,4-naphthoquinone. Phytyl diphosphate + 2-Carboxy-1,4-naphthoquinone <=> 2-Phytyl-1,4-naphthoquinone + Diphosphate + CO2 (R12255, EC 2.5.1.130). Catalysed by 2-carboxy-1,4-naphthoquinone phytyltransferase: 102718997.
10. 2-Phytyl-1,4-naphthoquinone <=> Demethylphylloquinol. 2-Phytyl-1,4-naphthoquinone + NADPH + H+ <=> Demethylphylloquinol + NADP+ (R11061, EC 1.6.5.12). Catalysed by demethylphylloquinone reductase: 102715487.
11. Demethylphylloquinol <=> Phylloquinol. Demethylphylloquinol + S-Adenosyl-L-methionine <=> Phylloquinol + S-Adenosyl-L-homocysteine (R04994, EC 2.1.1.329). Catalysed by demethylphylloquinol methyltransferase: 102704055.

[Riboflavin biosynthesis, plants and bacteria, GTP => riboflavin/FMN/FAD (module M00125, complete in this genome)]
1. GTP <=> 2,5-Diamino-6-(5-phospho-D-ribosylamino)pyrimidin-4(3H)-one. GTP + 4 H2O <=> Formate + 2,5-Diamino-6-(5-phospho-D-ribosylamino)pyrimidin-4(3H)-one + 2 Orthophosphate (R00425, EC 3.5.4.25). Catalysed by 3,4-dihydroxy 2-butanone 4-phosphate synthase / GTP cyclohydrolase II: 102702163, 102713632, 102714665.
2. 2,5-Diamino-6-(5-phospho-D-ribosylamino)pyrimidin-4(3H)-one <=> 5-Amino-6-(5'-phosphoribosylamino)uracil. 2,5-Diamino-6-(5-phospho-D-ribosylamino)pyrimidin-4(3H)-one + H2O <=> 5-Amino-6-(5'-phosphoribosylamino)uracil + Ammonia (R03459, EC 3.5.4.26). Catalysed by diaminohydroxyphosphoribosylaminopyrimidine deaminase / 5-amino-6-(5-phosphoribosylamino)uracil reductase: 102708499, 102714814.
3. 5-Amino-6-(5'-phosphoribosylamino)uracil <=> 5-Amino-6-(5'-phospho-D-ribitylamino)uracil. 5-Amino-6-(5'-phospho-D-ribitylamino)uracil + NADP+ <=> 5-Amino-6-(5'-phosphoribosylamino)uracil + NADPH + H+ (R03458, EC 1.1.1.193). Catalysed by diaminohydroxyphosphoribosylaminopyrimidine deaminase / 5-amino-6-(5-phosphoribosylamino)uracil reductase: 102708499, 102714814.
4. 5-Amino-6-(5'-phospho-D-ribitylamino)uracil <=> 5-Amino-6-(1-D-ribitylamino)uracil. 5-Amino-6-(5'-phospho-D-ribitylamino)uracil + H2O <=> 5-Amino-6-(1-D-ribitylamino)uracil + Orthophosphate (R07280, EC 3.1.3.104). Catalysed by FMN hydrolase / 5-amino-6-(5-phospho-D-ribitylamino)uracil phosphatase: 102722989; 5-amino-6-(5-phospho-D-ribitylamino)uracil phosphatase: 102708086, 102717699.
5. New starting compound: D-Ribulose 5-phosphate <=> L-3,4-Dihydroxybutan-2-one 4-phosphate. D-Ribulose 5-phosphate <=> L-3,4-Dihydroxybutan-2-one 4-phosphate + Formate (R07281, EC 4.1.99.12). Catalysed by 3,4-dihydroxy 2-butanone 4-phosphate synthase / GTP cyclohydrolase II: 102702163, 102713632, 102714665.
6. 5-Amino-6-(1-D-ribitylamino)uracil + L-3,4-Dihydroxybutan-2-one 4-phosphate <=> 6,7-Dimethyl-8-(D-ribityl)lumazine. 5-Amino-6-(1-D-ribitylamino)uracil + L-3,4-Dihydroxybutan-2-one 4-phosphate <=> 6,7-Dimethyl-8-(D-ribityl)lumazine + 2 H2O + Orthophosphate (R04457, EC 2.5.1.78). Catalysed by 6,7-dimethyl-8-ribityllumazine synthase: 102717517.
7. 6,7-Dimethyl-8-(D-ribityl)lumazine <=> Riboflavin. 2 6,7-Dimethyl-8-(D-ribityl)lumazine <=> Riboflavin + 5-Amino-6-(1-D-ribitylamino)uracil (R00066, EC 2.5.1.9). Catalysed by riboflavin synthase: 121055981.
